gapfilled_cpd00042_c0 (C-CoMP-STC/GEM-mit1002): Glycine, serine and threonine metabolism
Organism: an organism or community that the file does not name
25 reactions and 33 genes.
The model file names no subsystems; reactions are grouped by the subsystem or pathway that their identifiers have in BiGG, VMH, KEGG or MetaCyc, so a group may be only a fragment of its pathway.

1. ATP:L-aspartate 4-phosphotransferase (rxn00337_c0), EC 2.7.2.4
   ATP + L-Aspartate <-> ADP + 4-Phospho-L-aspartate  (cytosol)
   Genes: 756 or 2982

2. L-Aspartate-4-semialdehyde:NADP+ oxidoreductase (phosphorylating) (rxn01643_c0), EC 1.2.1.11
   NADPH + H+ + 4-Phospho-L-aspartate -> NADP + Phosphate + L-Aspartate4-semialdehyde  (cytosol)
   Genes: 2446 or 1308

3. L-Homoserine:NAD+ oxidoreductase (rxn01301_c0), EC 1.1.1.3
   NAD + L-Homoserine <-> NADH + H+ + L-Aspartate4-semialdehyde  (cytosol)
   Genes: 2982

4. L-Homoserine:NADP+ oxidoreductase (rxn01302_c0), EC 1.1.1.3
   NADP + L-Homoserine <-> NADPH + H+ + L-Aspartate4-semialdehyde  (cytosol)
   Genes: 2982

5. Aminoacetone:oxygen oxidoreductase(deaminating)(flavin-containing) (rxn01833_c0), EC 1.4.3.21, 1.4.3.4
   H2O + O2 + Aminoacetone -> NH3 + H2O2 + 2-Oxopropanal  (cytosol)
   Genes: 2596

6. ATP:L-homoserine O-phosphotransferase (rxn01300_c0), EC 2.7.1.39
   ATP + L-Homoserine -> ADP + H+ + O-Phospho-L-homoserine  (cytosol)
   Genes: 2981

7. O-phospho-L-homoserine phosphate-lyase (adding water;L-threonine-forming) (rxn01069_c0), EC 4.2.3.1, 4.2.99.2
   H2O + O-Phospho-L-homoserine -> Phosphate + L-Threonine  (cytosol)
   Genes: 2980

8. L-threonine ammonia-lyase (2-oxobutanoate-forming) (rxn00737_c0), EC 4.3.1.19
   L-Threonine -> NH3 + 2-Oxobutyrate  (cytosol)
   Genes: 3919

9. L-Threonine:NAD+ oxidoreductase (rxn01068_c0), EC 1.1.1.103
   NAD + L-Threonine <-> NADH + H+ + L-2-Amino-acetoacetate  (cytosol)
   Genes: 60

10. O-phospho-L-serine phosphohydrolase (rxn00420_c0), EC 3.1.3.3
   H2O + phosphoserine -> Phosphate + L-Serine  (cytosol)
   Genes: 2618

11. L-serine ammonia-lyase (rxn00165_c0), EC 4.2.1.13, 4.3.1.17, 4.3.1.19
   L-Serine -> NH3 + Pyruvate  (cytosol)
   Genes: (1927 and 1927) or 3333 or 3919

12. L-Serine:pyruvate aminotransferase (rxn00422_c0), EC 2.6.1.51
   Pyruvate + L-Serine <-> L-Alanine + Hydroxypyruvate  (cytosol)
   Genes: 1940 or 1527

13. 5,10-Methylenetetrahydrofolate:glycine hydroxymethyltransferase (rxn00692_c0), EC 2.1.2.1
   H2O + Glycine + 5-10-Methylenetetrahydrofolate <-> L-Serine + Tetrahydrofolate  (cytosol)
   Genes: 536 or 2612

14. L-serine hydro-lyase [adding 1-C-(indol-3-yl)glycerol 3-phosphate; L-tryptophan and glyceraldehyde-3-phosphate-forming] (rxn01964_c0), EC 4.2.1.20
   L-Serine + Indoleglycerol phosphate -> H2O + L-Tryptophan + Glyceraldehyde3-phosphate  (cytosol)
   Genes: 1373 and 1372

15. L-serine hydro-lyase (adding homocysteine; L-cystathionine-forming) (rxn15167_c0), EC 4.2.1.22
   L-Serine + Homocysteine <-> H2O + (2R)-2-azaniumyl-4-{[(2R)-2-azaniumyl-2-carboxylatoethyl]sulfanyl}butanoate  (cytosol)

16. S-aminomethyldihydrolipoylprotein:(6S)-tetrahydrofolate aminomethyltransferase (ammonia-forming) (rxn06600_c0), EC 2.1.2.10
   Tetrahydrofolate + S-Aminomethyldihydrolipoylprotein -> NH3 + 5-10-Methylenetetrahydrofolate + Dihydrolipolprotein  (cytosol)
   Genes: 2871 and 2872

17. glycine:lipoylprotein oxidoreductase (decarboxylating and acceptor-aminomethylating) (rxn06377_c0), EC 1.4.4.2
   Glycine + H+ + Lipoylprotein -> CO2 + S-Aminomethyldihydrolipoylprotein  (cytosol)
   Genes: 2870

18. 3-Phospho-D-glycerate:NAD+ 2-oxidoreductase (rxn01101_c0), EC 1.1.1.95
   NAD + 3-Phosphoglycerate <-> NADH + H+ + 3-Phosphonooxypyruvate  (cytosol)
   Genes: 2890 or 3933 or 3054

19. 3-Phosphoserine:2-oxoglutarate aminotransferase (rxn02914_c0), EC 2.6.1.52
   2-Oxoglutarate + phosphoserine <-> L-Glutamate + 3-Phosphonooxypyruvate  (cytosol)
   Genes: 2107

20. Glycine:2-oxoglutarate aminotransferase (rxn00275_c0), EC 2.6.1.4, 2.6.1.44
   2-Oxoglutarate + Glycine <-> L-Glutamate + Glyoxalate  (cytosol)

21. choline dehydrogenase (rxn10770_c0), EC 1.1.1.1
   NAD + Choline <-> NADH + H+ + Betaine aldehyde  (cytosol)
   Genes: 2808 or 616 or 1394 or 3149 or 358 or 1446

22. p-cumic alcohol:NAD+ oxidoreductase (rxn01867_c0), EC 1.2.1.8
   H2O + NAD + Betaine aldehyde -> NADH + 2 H+ + BET  (cytosol)
   Genes: 2807

23. p-Cumic alcohol:NADP+ oxidoreductase (rxn01868_c0), EC 1.2.1.8
   H2O + NADP + Betaine aldehyde -> NADPH + 2 H+ + BET  (cytosol)
   Genes: 2807

24. Acetyl-CoA:glycine C-acetyltransferase (rxn00274_c0), EC 2.3.1.29
   Acetyl-CoA + Glycine -> CoA + L-2-Amino-acetoacetate  (cytosol)
   Genes: 59

25. glycine:oxygen oxidoreductase (deaminating) (rxn00269_c0), EC 1.4.3.19, 1.4.3.2, 1.4.3.3
   H2O + O2 + Glycine -> NH3 + H2O2 + Glyoxalate  (cytosol)

Genes: 2807, 1927, 3333, 3919, 756, 2982, 536, 2612, 2596, 2446, 1308, 1940, 1527, 2981, 2618, 2980, 2870, 2890, 3933, 3054, 2871, 2872, 60, 2808, 616, 1394, 3149, 358, 1446, 1373, 1372, 59, 2107